Valine, leucine and isoleucine degradation in Faecalibacterium sp. UBA1360
Subsystem of 1946503.0 (lanl/friendlyNets), a genome-scale metabolic model of Faecalibacterium sp. UBA1360. It holds 5 reactions and 3 genes.
The model file names no subsystems; reactions are grouped by the subsystem or pathway that their identifiers have in BiGG, VMH, KEGG or MetaCyc, so a group may be only a fragment of its pathway.

- Propionyl-CoA + ATP + H2CO3 → D-methylmalonyl-CoA + ADP + Phosphate + H+ in the cytosol. Propanoyl-CoA:carbon-dioxide ligase (ADP-forming) (EC 6.4.1.3), encoded by WP_118527907.1.
- L-Isoleucine + 2-Oxoglutarate ⇌ 3MOP + L-Glutamate in the cytosol. L-Isoleucine:2-oxoglutarate aminotransferase (EC 2.6.1.42), encoded by WP_005939052.1.
- L-Valine + 2-Oxoglutarate ⇌ L-Glutamate + 3-Methyl-2-oxobutanoate in the cytosol. L-Valine:2-oxoglutarate aminotransferase (EC 2.6.1.42, 2.6.1.6), encoded by WP_005939052.1.
- 2-Oxoglutarate + L-Leucine ⇌ 4MOP + L-Glutamate in the cytosol. L-Leucine:2-oxoglutarate aminotransferase (EC 2.6.1.42, 2.6.1.6, 2.6.1.67), encoded by WP_005939052.1.
- Acetyl-CoA + Propionyl-CoA ⇌ 2-Methylacetoacetyl-CoA + CoA in the cytosol. acetyl-CoA:propanoyl-CoA 2-C-acetyltransferase (EC 2.3.1.16, 2.3.1.9), encoded by WP_118527955.1.